One carbon pool by folate - Streptococcus suis SC84 (serotype 2)
KEGG pathway sss00670
Organism: Streptococcus suis SC84 (serotype 2) (Prokaryotes > Bacteria > Bacilli > Streptococcus)
Genes are placed on KEGG's reference pathway by orthology. The organism may not use every step.
Class: Metabolism > Metabolism of cofactors and vitamins

## C1-unit interconversion, prokaryotes (module M00140, complete in this genome)
Step 1: Tetrahydrofolate <=> 5,10-Methylenetetrahydrofolate. 5,10-Methylenetetrahydrofolate + Glycine + H2O <=> Tetrahydrofolate + L-Serine (R00945, EC 2.1.2.1). Catalysed by glycine hydroxymethyltransferase: glyA (SSUSC84_0757).
Step 2: 5,10-Methylenetetrahydrofolate <=> 5,10-Methenyltetrahydrofolate. 5,10-Methylenetetrahydrofolate + NADP+ <=> 5,10-Methenyltetrahydrofolate + NADPH (R01220, EC 1.5.1.5). Catalysed by methylenetetrahydrofolate dehydrogenase (NADP+) / methenyltetrahydrofolate cyclohydrolase: folD (SSUSC84_0432).
Step 3: 5,10-Methenyltetrahydrofolate <=> 10-Formyltetrahydrofolate. 5,10-Methenyltetrahydrofolate + H2O <=> 10-Formyltetrahydrofolate + H+ (R01655, EC 3.5.4.9). Catalysed by methylenetetrahydrofolate dehydrogenase (NADP+) / methenyltetrahydrofolate cyclohydrolase: folD.
Step 4: 10-Formyltetrahydrofolate <=> Tetrahydrofolate. Tetrahydrofolate + Formate + ATP <=> ADP + Orthophosphate + 10-Formyltetrahydrofolate (R00943, EC 6.3.4.3). Catalysed by formate--tetrahydrofolate ligase: fhs (SSUSC84_0615).

## Further reactions
- 5,10-Methylenetetrahydrofolate <=> Dihydrofolate. dUMP + 5,10-Methylenetetrahydrofolate <=> Dihydrofolate + dTMP (R02101, EC 2.1.1.45). Catalysed by thymidylate synthase: thyA (SSUSC84_0741).
- Dihydrofolate <=> Tetrahydrofolate. Tetrahydrofolate + NAD+ <=> Dihydrofolate + NADH + H+ (R00936, EC 1.5.1.3). Catalysed by dihydrofolate reductase: dyr (SSUSC84_0742).
- Dihydrofolate <=> Tetrahydrofolate. Tetrahydrofolate + NADP+ <=> Dihydrofolate + NADPH + H+ (R00939, EC 1.5.1.3). Catalysed by dihydrofolate reductase: dyr.
- 5,10-Methylenetetrahydrofolate => 5-Methyltetrahydrofolate. 5-Methyltetrahydrofolate + NAD+ <=> 5,10-Methylenetetrahydrofolate + NADH + H+ (R07168, EC 1.5.1.54). Catalysed by methylenetetrahydrofolate reductase (NADH): metF (SSUSC84_1606).
- Folinic acid => 5,10-Methenyltetrahydrofolate. ATP + Folinic acid + H+ <=> ADP + Orthophosphate + 5,10-Methenyltetrahydrofolate (R02301, EC 6.3.3.2). Catalysed by 5-formyltetrahydrofolate cyclo-ligase: SSUSC84_1852.
- 5,10-Methenyltetrahydrofolate => Tetrahydrofolate. 5'-Phosphoribosylglycinamide + 5,10-Methenyltetrahydrofolate + H2O <=> 5'-Phosphoribosyl-N-formylglycinamide + Tetrahydrofolate (R04326, EC 2.1.2.2). Catalysed by phosphoribosylglycinamide formyltransferase 1: purN (SSUSC84_0029).
- 10-Formyltetrahydrofolate => Tetrahydrofolate. L-Methionyl-tRNA + 10-Formyltetrahydrofolate <=> Tetrahydrofolate + N-Formylmethionyl-tRNA (R03940, EC 2.1.2.9). Catalysed by methionyl-tRNA formyltransferase: fmt (SSUSC84_0367).
- 10-Formyltetrahydrofolate <=> Tetrahydrofolate. 10-Formyltetrahydrofolate + 5'-Phosphoribosylglycinamide <=> Tetrahydrofolate + 5'-Phosphoribosyl-N-formylglycinamide (R04325, EC 2.1.2.2). Catalysed by phosphoribosylglycinamide formyltransferase 1: purN.
- 10-Formyltetrahydrofolate <=> Tetrahydrofolate. 10-Formyltetrahydrofolate + 1-(5'-Phosphoribosyl)-5-amino-4-imidazolecarboxamide <=> Tetrahydrofolate + 1-(5'-Phosphoribosyl)-5-formamido-4-imidazolecarboxamide (R04560, EC 2.1.2.3). Catalysed by phosphoribosylaminoimidazolecarboxamide formyltransferase / IMP cyclohydrolase: purH (SSUSC84_0030).
- Folate => Tetrahydrofolate. Tetrahydrofolate + 2 NAD+ <=> Folate + 2 NADH + 2 H+ (R00937, EC 1.5.1.3). Catalysed by dihydrofolate reductase: dyr.
- Folate => Tetrahydrofolate. Tetrahydrofolate + 2 NADP+ <=> Folate + 2 NADPH + 2 H+ (R00940, EC 1.5.1.3). Catalysed by dihydrofolate reductase: dyr.
- Folate <=> Dihydrofolate. Dihydrofolate + NAD+ <=> Folate + NADH + H+ (R02235, EC 1.5.1.3). Catalysed by dihydrofolate reductase: dyr.
- Folate <=> Dihydrofolate. Dihydrofolate + NADP+ <=> Folate + NADPH + H+ (R02236, EC 1.5.1.3). Catalysed by dihydrofolate reductase: dyr.

## Modules complete in this genome
- C1-unit interconversion, prokaryotes (M00140)
